# Metabolic pathways - Rippkaea orientalis PCC 8802 (part 5 of 7)
KEGG pathway cyh01100
Organism: Rippkaea orientalis PCC 8802 (Prokaryotes > Bacteria > Cyanobacteriota > Rippkaea)
Projected from a reference pathway through KEGG orthologs, so not all of it need apply to this organism.

## Further reactions
* 4-Hydroxy-3-polyprenylbenzoate <=> 2-Polyprenylphenol. 2-Polyprenylphenol + CO2 <=> 4-Hydroxy-3-polyprenylbenzoate (R04985, EC 4.1.1.98). Catalysed by 4-hydroxy-3-polyprenylbenzoate decarboxylase: Cyan8802_2481; flavin prenyltransferase: Cyan8802_3777.
* 2-Polyprenyl-6-methoxyphenol <=> 2-Methoxy-6-all-trans-polyprenyl-1,4-benzoquinol. 2-Polyprenyl-6-methoxyphenol + Oxygen <=> 2-Methoxy-6-all-trans-polyprenyl-1,4-benzoquinol + H2O (R12658, EC 1.14.13.-). Catalysed by 2-octaprenyl-6-methoxyphenol hydroxylase: Cyan8802_1532.
* N-Succinyl-2-L-amino-6-oxoheptanedioate <=> N-Succinyl-LL-2,6-diaminoheptanedioate. N-Succinyl-LL-2,6-diaminoheptanedioate + 2-Oxoglutarate <=> N-Succinyl-2-L-amino-6-oxoheptanedioate + L-Glutamate (R04475, EC 2.6.1.17). Catalysed by acetylornithine/N-succinyldiaminopimelate aminotransferase: Cyan8802_2013.
* L-Homocysteine <=> L-Methionine. 5-Methyltetrahydrofolate + L-Homocysteine <=> Tetrahydrofolate + L-Methionine (R00946, EC 2.1.1.13). Catalysed by 5-methyltetrahydrofolate--homocysteine methyltransferase: Cyan8802_3611.
* Coproporphyrin III <=> Fe-coproporphyrin III. Fe-coproporphyrin III + 2 H+ <=> Coproporphyrin III + Fe2+ (R11329, EC 4.99.1.9). Catalysed by protoporphyrin/coproporphyrin ferrochelatase: Cyan8802_0327, Cyan8802_1758.
* (Z)-But-2-ene-1,2,3-tricarboxylate <=> (2S,3R)-3-Hydroxybutane-1,2,3-tricarboxylate. (2S,3R)-3-Hydroxybutane-1,2,3-tricarboxylate <=> (Z)-But-2-ene-1,2,3-tricarboxylate + H2O (R04425, EC 4.2.1.99). Catalysed by aconitate hydratase 2 / 2-methylisocitrate dehydratase: Cyan8802_1908.
* 3-Methoxy-4-hydroxy-5-polyprenylbenzoate <=> 2-Polyprenyl-6-methoxyphenol. 3-Methoxy-4-hydroxy-5-polyprenylbenzoate <=> 2-Polyprenyl-6-methoxyphenol + CO2 (R08772, EC 4.1.1.130). Catalysed by 4-hydroxy-3-methoxy-5-polyprenylbenzoate decarboxylase: Cyan8802_0056, Cyan8802_0855.
* L-Leucine <=> 4-Methyl-2-oxopentanoate. L-Leucine + 2-Oxoglutarate <=> 4-Methyl-2-oxopentanoate + L-Glutamate (R01090, EC 2.6.1.42). Catalysed by branched-chain amino acid aminotransferase: Cyan8802_3298.
* Anthraniloyl-CoA <=> 2-Methylquinolin-4-ol. Anthraniloyl-CoA + 2 Malonyl-CoA <=> 2-Methylquinolin-4-ol + 3 CO2 + 3 CoA (R12049, EC 2.3.1.-). Catalysed by acyl carrier protein: Cyan8802_2874.
* Indoleglycerol phosphate <=> Indole. Indoleglycerol phosphate <=> Indole + D-Glyceraldehyde 3-phosphate (R02340, EC 4.2.1.20). Catalysed by tryptophan synthase alpha chain: Cyan8802_1518; tryptophan synthase beta chain: Cyan8802_1776.
* Nitrogen <=> Ammonia. 16 ATP + Nitrogen + 8 Reduced ferredoxin + 8 H+ + 16 H2O <=> 16 Orthophosphate + 16 ADP + 8 Oxidized ferredoxin + 2 Ammonia + Hydrogen (R05185, EC 1.18.6.1). Catalysed by nitrogenase molybdenum-iron protein alpha chain: Cyan8802_1814; nitrogenase iron protein NifH: Cyan8802_1813; nitrogenase molybdenum-iron protein beta chain: Cyan8802_1815.
* Acetate <=> Acetyl-CoA. ATP + Acetate + CoA <=> AMP + Diphosphate + Acetyl-CoA (R00235, EC 6.2.1.1). Catalysed by acetyl-CoA synthetase: Cyan8802_2604.
* 5,10-Methylenetetrahydrofolate <=> 5-Methyltetrahydrofolate. 5-Methyltetrahydrofolate + NAD+ <=> 5,10-Methylenetetrahydrofolate + NADH + H+ (R07168, EC 1.5.1.54). Catalysed by methylenetetrahydrofolate reductase (NADH): Cyan8802_2074.
* 3-Amino-2-oxopropyl phosphate <=> Pyridoxine phosphate. 3-Amino-2-oxopropyl phosphate + 1-Deoxy-D-xylulose 5-phosphate <=> Pyridoxine phosphate + Orthophosphate + 2 H2O (R05838, EC 2.6.99.2). Catalysed by pyridoxine 5-phosphate synthase: Cyan8802_4053.
* Pyridoxine phosphate <=> Pyridoxal phosphate. Pyridoxine phosphate + Oxygen <=> Hydrogen peroxide + Pyridoxal phosphate (R00278, EC 1.4.3.5). Catalysed by pyridoxamine 5'-phosphate oxidase: Cyan8802_0957, Cyan8802_2192.
* L-4-Hydroxyphenylglycine + L-Arginine + L-Serine <=> Nocardicin G. 5 ATP + 3 L-4-Hydroxyphenylglycine + L-Arginine + L-Serine + H2O <=> 5 AMP + 5 Diphosphate + Nocardicin G + L-4-Hydroxyphenylglycyl-L-arginine (R10880). Catalysed by MbtH protein: Cyan8802_1860.
* 2-Dehydro-3-deoxy-6-phospho-D-gluconate <=> D-Glyceraldehyde 3-phosphate + Pyruvate (R05605, EC 4.1.2.14). Catalysed by 2-dehydro-3-deoxyphosphogluconate aldolase / (4S)-4-hydroxy-2-oxoglutarate aldolase: Cyan8802_4401.
* Thiamin monophosphate <=> Thiamine. Thiamin monophosphate + H2O <=> Thiamine + Orthophosphate (R02135, EC 3.1.3.1, 3.1.3.100). Catalysed by alkaline phosphatase: Cyan8802_2010; ribosome biogenesis GTPase / thiamine phosphate phosphatase: Cyan8802_2930.
* L-Tryptophan <=> Tryptamine. L-Tryptophan <=> Tryptamine + CO2 (R00685, EC 4.1.1.105, 4.1.1.28). Catalysed by aromatic-L-amino-acid/L-tryptophan decarboxylase: Cyan8802_0909.
* 2-trans,6-trans-Farnesal <=> Farnesoic acid. 2-trans,6-trans-Farnesal + NAD+ + H2O <=> Farnesoic acid + NADH + H+ (R08146, EC 1.2.1.3). Catalysed by aldehyde dehydrogenase (NAD+): Cyan8802_0334, Cyan8802_1556.
* 5-Amino-6-(1-D-ribitylamino)uracil <=> 5-Amino-5-(4-hydroxybenzyl)-6-(D-ribitylimino)-5,6-dihydrouracil. 5-Amino-6-(1-D-ribitylamino)uracil + L-Tyrosine + S-Adenosyl-L-methionine <=> 5-Amino-5-(4-hydroxybenzyl)-6-(D-ribitylimino)-5,6-dihydrouracil + Iminoglycine + L-Methionine + 5'-Deoxyadenosine (R12161, EC 2.5.1.147). Catalysed by 5-amino-6-(D-ribitylamino)uracil---L-tyrosine 4-hydroxyphenyl transferase: Cyan8802_3040.
* 5-Amino-5-(4-hydroxybenzyl)-6-(D-ribitylimino)-5,6-dihydrouracil <=> 7,8-Didemethyl-8-hydroxy-5-deazariboflavin. 5-Amino-5-(4-hydroxybenzyl)-6-(D-ribitylimino)-5,6-dihydrouracil + S-Adenosyl-L-methionine <=> 7,8-Didemethyl-8-hydroxy-5-deazariboflavin + Ammonia + L-Methionine + 5'-Deoxyadenosine (R12162, EC 4.3.1.32). Catalysed by 7,8-didemethyl-8-hydroxy-5-deazariboflavin synthase: Cyan8802_3749.
* 7,8-Diaminononanoate <=> Dethiobiotin. ATP + 7,8-Diaminononanoate + CO2 <=> ADP + Orthophosphate + Dethiobiotin (R03182, EC 6.3.3.3). Catalysed by dethiobiotin synthetase: Cyan8802_3426.
* L-Tryptophan <=> 7-Chloro-L-tryptophan. L-Tryptophan + FADH2 + Cl- + Oxygen + H+ <=> 7-Chloro-L-tryptophan + FAD + 2 H2O (R09570, EC 1.14.19.9). Catalysed by tryptophan 7-halogenase: Cyan8802_1395.
* 7,8-Dihydroneopterin 3'-triphosphate <=> 6-Pyruvoyltetrahydropterin. 7,8-Dihydroneopterin 3'-triphosphate <=> 6-Pyruvoyltetrahydropterin + Triphosphate (R04286, EC 4.2.3.12). Catalysed by 6-pyruvoyltetrahydropterin/6-carboxytetrahydropterin synthase: Cyan8802_0121, Cyan8802_3683.
* L-Tyrosine <=> Tyramine. L-Tyrosine <=> Tyramine + CO2 (R00736, EC 4.1.1.28). Catalysed by aromatic-L-amino-acid/L-tryptophan decarboxylase: Cyan8802_0909.
* (2R)-O-Phospho-3-sulfolactate <=> (2R)-3-Sulfolactate. (2R)-O-Phospho-3-sulfolactate + H2O <=> (2R)-3-Sulfolactate + Orthophosphate (R05789, EC 3.1.3.71). Catalysed by 2-phosphosulfolactate phosphatase: Cyan8802_1515.
* (2R)-3-Sulfolactate <=> 3-Sulfopyruvate. (2R)-3-Sulfolactate + NAD+ <=> 3-Sulfopyruvate + NADH + H+ (R07136, EC 1.1.1.37). Catalysed by malate dehydrogenase: Cyan8802_0539.
* Sedoheptulose 7-phosphate <=> D-glycero-beta-D-manno-Heptose 7-phosphate (R05645, EC 5.3.1.28). Catalysed by D-sedoheptulose 7-phosphate isomerase: Cyan8802_2370.
* D-glycero-beta-D-manno-Heptose 1,7-bisphosphate <=> D-glycero-beta-D-manno-Heptose 1-phosphate. D-glycero-beta-D-manno-Heptose 1,7-bisphosphate + H2O <=> D-glycero-beta-D-manno-Heptose 1-phosphate + Orthophosphate (R05647, EC 3.1.3.82). Catalysed by D-glycero-D-manno-heptose 1,7-bisphosphate phosphatase: Cyan8802_2369.
* L-Tyrosine <=> 3-(4-Hydroxyphenyl)pyruvate. L-Tyrosine + 2-Oxoglutarate <=> 3-(4-Hydroxyphenyl)pyruvate + L-Glutamate (R00734, EC 2.6.1.1, 2.6.1.9). Catalysed by aspartate aminotransferase: Cyan8802_2382; histidinol-phosphate aminotransferase: Cyan8802_1499.
* 3-(4-Hydroxyphenyl)pyruvate <=> Homogentisate. 3-(4-Hydroxyphenyl)pyruvate + Oxygen <=> Homogentisate + CO2 (R02521, EC 1.13.11.27). Catalysed by 4-hydroxyphenylpyruvate dioxygenase: Cyan8802_2705.
* 3-Aminopropanal <=> beta-Alanine. 3-Aminopropanal + NAD+ + H2O <=> beta-Alanine + NADH + H+ (R00904, EC 1.2.1.3). Catalysed by aldehyde dehydrogenase (NAD+): Cyan8802_0334, Cyan8802_1556.
* L-Histidine <=> Hercynine. L-Histidine + 3 S-Adenosyl-L-methionine + H+ <=> Hercynine + 3 S-Adenosyl-L-homocysteine (R01169, EC 2.1.1.44). Catalysed by L-histidine Nalpha-methyltransferase: Cyan8802_2712.
* Decaprenol phosphate + UDP-N-acetyl-D-glucosamine <=> GlcNAc-pyrophosphoryldecaprenol. UDP-N-acetyl-D-glucosamine + Decaprenol phosphate <=> UMP + GlcNAc-pyrophosphoryldecaprenol (R12075, EC 2.7.8.35). Catalysed by UDP-GlcNAc:undecaprenyl-phosphate/decaprenyl-phosphate GlcNAc-1-phosphate transferase: Cyan8802_0075.
* 1D-myo-Inositol 3-phosphate <=> myo-Inositol. 1D-myo-Inositol 3-phosphate + H2O <=> myo-Inositol + Orthophosphate (R01187, EC 3.1.3.25). Catalysed by myo-inositol-1(or 4)-monophosphatase: Cyan8802_0555, Cyan8802_4037.
* L-Arginine <=> Agmatine. L-Arginine <=> Agmatine + CO2 (R00566, EC 4.1.1.19). Catalysed by arginine decarboxylase: Cyan8802_1677.
* 5-Hydroxy-L-tryptophan <=> Serotonin. 5-Hydroxy-L-tryptophan <=> Serotonin + CO2 (R02701, EC 4.1.1.28). Catalysed by aromatic-L-amino-acid/L-tryptophan decarboxylase: Cyan8802_0909.
* 3,4-Dihydroxy-L-phenylalanine <=> Dopamine. 3,4-Dihydroxy-L-phenylalanine <=> Dopamine + CO2 (R02080, EC 4.1.1.28). Catalysed by aromatic-L-amino-acid/L-tryptophan decarboxylase: Cyan8802_0909.
* (S)-Malate <=> Pyruvate + CO2. (S)-Malate + NADP+ <=> Pyruvate + CO2 + NADPH + H+ (R00216, EC 1.1.1.40). Catalysed by malate dehydrogenase (oxaloacetate-decarboxylating)(NADP+): Cyan8802_0461.
* 2,5-Dioxopentanoate <=> 2-Oxoglutarate. 2,5-Dioxopentanoate + NADP+ + H2O <=> 2-Oxoglutarate + NADPH + H+ (R00264, EC 1.2.1.3). Catalysed by aldehyde dehydrogenase (NAD+): Cyan8802_0334, Cyan8802_1556.
* (S)-1-Pyrroline-5-carboxylate <=> L-Proline. L-Proline + NAD+ <=> (S)-1-Pyrroline-5-carboxylate + NADH + H+ (R01248, EC 1.5.1.2). Catalysed by pyrroline-5-carboxylate reductase: Cyan8802_1715.
* 4-Amino-5-hydroxymethyl-2-methylpyrimidine diphosphate + 4-Methyl-5-(2-phosphooxyethyl)thiazole <=> Thiamin monophosphate. 4-Amino-5-hydroxymethyl-2-methylpyrimidine diphosphate + 4-Methyl-5-(2-phosphooxyethyl)thiazole <=> Diphosphate + Thiamin monophosphate (R03223, EC 2.5.1.3). Catalysed by thiamine-phosphate pyrophosphorylase: Cyan8802_2684.
* 1,6-Anhydro-N-acetyl-beta-muramate <=> N-Acetylmuramic acid 6-phosphate. ATP + 1,6-Anhydro-N-acetyl-beta-muramate + H2O <=> ADP + N-Acetylmuramic acid 6-phosphate (R12755, EC 2.7.1.170). Catalysed by anhydro-N-acetylmuramic acid kinase: Cyan8802_2289.
* 3-Phospho-D-glycerate <=> 3-Phosphonooxypyruvate. 3-Phospho-D-glycerate + NAD+ <=> 3-Phosphonooxypyruvate + NADH + H+ (R01513, EC 1.1.1.95). Catalysed by D-3-phosphoglycerate dehydrogenase / 2-oxoglutarate reductase: Cyan8802_2428.
* Succinate semialdehyde <=> Succinate. Succinate semialdehyde + NAD+ + H2O <=> Succinate + NADH + H+ (R00713, EC 1.2.1.16). Catalysed by succinate-semialdehyde dehydrogenase / glutarate-semialdehyde dehydrogenase: Cyan8802_4209.
* Succinate semialdehyde <=> Succinate. Succinate semialdehyde + NADP+ + H2O <=> Succinate + NADPH + H+ (R00714, EC 1.2.1.16, 1.2.1.79). Catalysed by succinate-semialdehyde dehydrogenase / glutarate-semialdehyde dehydrogenase: Cyan8802_4209.
* L-Arogenate <=> L-Tyrosine. L-Arogenate + NADP+ <=> L-Tyrosine + CO2 + NADPH + H+ (R00733, EC 1.3.1.78). Catalysed by arogenate dehydrogenase (NADP+): Cyan8802_0611.
* alpha-D-Glucose 6-phosphate <=> D-Glucose 1-phosphate. D-Glucose 1-phosphate <=> alpha-D-Glucose 6-phosphate (R00959, EC 5.4.2.2). Catalysed by phosphoglucomutase: Cyan8802_2833.
* Phosphatidate <=> CDP-diacylglycerol. CTP + Phosphatidate <=> Diphosphate + CDP-diacylglycerol (R01799, EC 2.7.7.41). Catalysed by phosphatidate cytidylyltransferase: Cyan8802_2286.
* L-Arogenate <=> L-Phenylalanine. L-Arogenate <=> L-Phenylalanine + H2O + CO2 (R00691, EC 4.2.1.51). Catalysed by prephenate dehydratase: Cyan8802_1096.
* UDP-glucuronate <=> UDP-D-xylose. UDP-glucuronate <=> UDP-D-xylose + CO2 (R01384, EC 4.1.1.35). Catalysed by UDP-glucuronate decarboxylase: Cyan8802_0919.
* UDP-glucose <=> UDP-6-sulfoquinovose. UDP-glucose + Sulfite <=> UDP-6-sulfoquinovose + H2O (R05775, EC 3.13.1.1). Catalysed by UDP-sulfoquinovose synthase: Cyan8802_0639.
* N-Acylsphingosine <=> Glucosylceramide. UDP-glucose + N-Acylsphingosine <=> UDP + Glucosylceramide (R01497, EC 2.4.1.80). Catalysed by ceramide glucosyltransferase: Cyan8802_0775.
* gamma-L-Glutamyl-L-cysteine <=> Glutathione. ATP + gamma-L-Glutamyl-L-cysteine + Glycine <=> ADP + Orthophosphate + Glutathione (R00497, EC 6.3.2.3). Catalysed by glutathione synthase: Cyan8802_4048.
* GDP-4-dehydro-6-deoxy-D-mannose <=> GDP-L-fucose. GDP-L-fucose + NADP+ <=> GDP-4-dehydro-6-deoxy-D-mannose + NADPH + H+ (R05692, EC 1.1.1.271). Catalysed by GDP-L-fucose synthase: Cyan8802_2371, Cyan8802_3544.
* UDP-N-acetyl-alpha-D-glucosamine <=> UDP-N-acetyl-D-mannosamine (R00420, EC 5.1.3.14). Catalysed by UDP-N-acetylglucosamine 2-epimerase (non-hydrolysing): Cyan8802_0477.
* Hexadecanoic acid <=> Palmitoyl-CoA. ATP + Hexadecanoic acid + CoA <=> AMP + Palmitoyl-CoA + Diphosphate (R01280, EC 6.2.1.3). Catalysed by long-chain-fatty-acid---CoA ligase: Cyan8802_0339.
* Ubiquinone + NADH + H+ => Ubiquinol + NAD+. Ubiquinone + NADH + H+ + 4 H+ <=> Ubiquinol + NAD+ + 4 H+ (R11945, EC 7.1.1.2). Catalysed by NAD(P)H-quinone oxidoreductase subunit 1: Cyan8802_1039; NAD(P)H-quinone oxidoreductase subunit 2: Cyan8802_2573; NAD(P)H-quinone oxidoreductase subunit 3: Cyan8802_1070; NAD(P)H-quinone oxidoreductase subunit 4: Cyan8802_1619, Cyan8802_3886, Cyan8802_4311, Cyan8802_4450; NAD(P)H-quinone oxidoreductase subunit 4L: Cyan8802_1042; NAD(P)H-quinone oxidoreductase subunit 5: Cyan8802_1620, Cyan8802_4062, Cyan8802_4309; NAD(P)H-quinone oxidoreductase subunit 6: Cyan8802_1041; NAD(P)H-quinone oxidoreductase subunit H: Cyan8802_2062; NAD(P)H-quinone oxidoreductase subunit I: Cyan8802_1040; NAD(P)H-quinone oxidoreductase subunit J: Cyan8802_1068; NAD(P)H-quinone oxidoreductase subunit K: Cyan8802_1069; NAD(P)H-quinone oxidoreductase subunit L: Cyan8802_1516; NAD(P)H-quinone oxidoreductase subunit M: Cyan8802_2069; NAD(P)H-quinone oxidoreductase subunit N: Cyan8802_0808; bidirectional [NiFe] hydrogenase diaphorase subunit: Cyan8802_0096; bidirectional [NiFe] hydrogenase diaphorase subunit: Cyan8802_0095; bidirectional [NiFe] hydrogenase diaphorase subunit: Cyan8802_0094.
* D-Ribose 5-phosphate <=> 5-Phospho-alpha-D-ribose 1-diphosphate. ATP + D-Ribose 5-phosphate <=> AMP + 5-Phospho-alpha-D-ribose 1-diphosphate (R01049, EC 2.7.6.1). Catalysed by ribose-phosphate pyrophosphokinase: Cyan8802_3218, Cyan8802_3427.
* Plastoquinol + Oxidized plastocyanin => Plastoquinone + Reduced plastocyanin. Plastoquinol + 2 Oxidized plastocyanin + 2 H+ <=> Plastoquinone + 2 Reduced plastocyanin + 4 H+ (R03817, EC 7.1.1.6). Catalysed by cytochrome b6-f complex iron-sulfur subunit: Cyan8802_0781.
* Plastoquinone + H2O => Plastoquinol + Oxygen. 2 H2O + 2 Plastoquinone + 4 hn <=> Oxygen + 2 Plastoquinol (R09503, EC 1.10.3.9). Catalysed by photosystem II P680 reaction center D1 protein: Cyan8802_1267, Cyan8802_2041, Cyan8802_2904, Cyan8802_3899; photosystem II P680 reaction center D2 protein: Cyan8802_0054, Cyan8802_1987.
* Reduced plastocyanin + Oxidized ferredoxin => Oxidized plastocyanin + Reduced ferredoxin. Reduced plastocyanin + Oxidized ferredoxin + hn <=> Oxidized plastocyanin + Reduced ferredoxin (R09542, EC 1.97.1.12). Catalysed by photosystem I P700 chlorophyll a apoprotein A1: Cyan8802_4142; photosystem I P700 chlorophyll a apoprotein A2: Cyan8802_4143; photosystem I iron-sulfur center: Cyan8802_1307.
* 2-Oxoadipate <=> Glutaryl-CoA. 2-Oxoadipate + CoA + NAD+ <=> Glutaryl-CoA + CO2 + NADH + H+ (R01933, EC 1.2.1.-). Catalysed by dihydrolipoyl dehydrogenase: Cyan8802_3968.
* Malonyl-[acyl-carrier protein] + Hexadecanoyl-[acp] <=> 3-Oxostearoyl-[acp]. Hexadecanoyl-[acp] + Malonyl-[acyl-carrier protein] <=> 3-Oxostearoyl-[acp] + Acyl-carrier protein + CO2 (R07762, EC 2.3.1.179). Catalysed by 3-oxoacyl-[acyl-carrier-protein] synthase II: Cyan8802_1206, Cyan8802_2873.
* 3-Oxostearoyl-[acp] <=> (3R)-3-Hydroxyoctadecanoyl-[acyl-carrier protein]. 3-Oxostearoyl-[acp] + NADPH + H+ <=> (3R)-3-Hydroxyoctadecanoyl-[acyl-carrier protein] + NADP+ (R07763, EC 1.1.1.100). Catalysed by 3-oxoacyl-[acyl-carrier protein] reductase: Cyan8802_1643, Cyan8802_4325.
* (3R)-3-Hydroxyoctadecanoyl-[acyl-carrier protein] <=> (2E)-Octadecenoyl-[acp]. (3R)-3-Hydroxyoctadecanoyl-[acyl-carrier protein] <=> (2E)-Octadecenoyl-[acp] + H2O (R07764, EC 2.3.1.-, 4.2.1.-). Catalysed by 3-hydroxyacyl-[acyl-carrier-protein] dehydratase: Cyan8802_1975.
* (2E)-Octadecenoyl-[acp] <=> Octadecanoyl-[acyl-carrier protein]. (2E)-Octadecenoyl-[acp] + NADH + H+ <=> Octadecanoyl-[acyl-carrier protein] + NAD+ (R07765, EC 1.3.1.9). Catalysed by enoyl-[acyl-carrier protein] reductase I: Cyan8802_2081.
* Octanoic acid <=> [Lipoyl-carrier protein E2]-N6-octanoyl-L-lysine. ATP + Octanoic acid + Lipoyl-carrier protein E2 <=> [Lipoyl-carrier protein E2]-N6-octanoyl-L-lysine + AMP + Diphosphate (R12429, EC 6.3.1.20). Catalysed by lipoate---protein ligase: Cyan8802_3358.
* Retinol <=> Retinal. Retinol + NAD+ <=> Retinal + NADH + H+ (R02124, EC 1.1.1.1). Catalysed by S-(hydroxymethyl)glutathione dehydrogenase / alcohol dehydrogenase: Cyan8802_2527.
* CoA <=> Acyl-carrier protein. CoA + Apo-[acyl-carrier protein] <=> Adenosine 3',5'-bisphosphate + Acyl-carrier protein (R01625, EC 2.7.8.-). Catalysed by 4'-phosphopantetheinyl transferase: Cyan8802_0491.
* Propanoyl-CoA <=> Propanoyl phosphate. Propanoyl-CoA + Orthophosphate <=> Propanoyl phosphate + CoA (R00921, EC 2.3.1.8). Catalysed by phosphate acetyltransferase: Cyan8802_2640.
* Methylmalonate <=> (R)-Methylmalonyl-CoA. Methylmalonate + CoA + ATP <=> (R)-Methylmalonyl-CoA + AMP + Diphosphate (R03383, EC 6.2.1.-). Catalysed by malonyl-CoA/methylmalonyl-CoA synthetase: Cyan8802_2184.
* 2,5-Dichloro-4-oxohex-2-enedioate <=> 2,5-Dichloro-carboxymethylenebut-2-en-4-olide. 2,5-Dichloro-carboxymethylenebut-2-en-4-olide + H2O <=> 2,5-Dichloro-4-oxohex-2-enedioate (R06835, EC 3.1.1.45). Catalysed by carboxymethylenebutenolidase: Cyan8802_0431, Cyan8802_2805, Cyan8802_2927.
* L-Glutamate <=> L-Glutamine. L-Glutamine + H2O <=> L-Glutamate + Ammonia (R00256, EC 3.5.1.2, 6.3.5.5). Catalysed by glutaminase: Cyan8802_1461, Cyan8802_2670; carbamoyl-phosphate synthase large subunit: Cyan8802_0645; carbamoyl-phosphate synthase small subunit: Cyan8802_0390; phosphoribosylformylglycinamidine synthase subunit PurQ / glutaminase: Cyan8802_4176.
* L-Glutamate <=> D-Glutamate (R00260, EC 5.1.1.3). Catalysed by glutamate racemase: Cyan8802_0603.
* L-Glutamate <=> (S)-1-Pyrroline-5-carboxylate. (S)-1-Pyrroline-5-carboxylate + NAD+ + 2 H2O <=> L-Glutamate + NADH + H+ (R00707, EC 1.2.1.88). Catalysed by RHH-type transcriptional regulator, proline utilization regulon repressor / proline dehydrogenase / delta 1-pyrroline-5-carboxylate dehydrogenase: Cyan8802_0114.
* (4R)-4-Hydroxy-2-oxoglutarate <=> L-erythro-4-Hydroxyglutamate. L-erythro-4-Hydroxyglutamate + 2-Oxoglutarate <=> (4R)-4-Hydroxy-2-oxoglutarate + L-Glutamate (R05052, EC 2.6.1.1). Catalysed by aspartate aminotransferase: Cyan8802_2382.
* L-erythro-4-Hydroxyglutamate <=> L-1-Pyrroline-3-hydroxy-5-carboxylate. L-1-Pyrroline-3-hydroxy-5-carboxylate + NAD+ + 2 H2O <=> L-erythro-4-Hydroxyglutamate + NADH + H+ (R04444, EC 1.2.1.88). Catalysed by RHH-type transcriptional regulator, proline utilization regulon repressor / proline dehydrogenase / delta 1-pyrroline-5-carboxylate dehydrogenase: Cyan8802_0114.
* L-erythro-4-Hydroxyglutamate <=> L-1-Pyrroline-3-hydroxy-5-carboxylate. L-1-Pyrroline-3-hydroxy-5-carboxylate + NADP+ + 2 H2O <=> L-erythro-4-Hydroxyglutamate + NADPH + H+ (R04445, EC 1.2.1.88). Catalysed by RHH-type transcriptional regulator, proline utilization regulon repressor / proline dehydrogenase / delta 1-pyrroline-5-carboxylate dehydrogenase: Cyan8802_0114.
* L-erythro-4-Hydroxyglutamate <=> L-4-Hydroxyglutamate semialdehyde. L-erythro-4-Hydroxyglutamate + NADH + H+ <=> L-4-Hydroxyglutamate semialdehyde + NAD+ + H2O (R05051, EC 1.2.1.88). Catalysed by RHH-type transcriptional regulator, proline utilization regulon repressor / proline dehydrogenase / delta 1-pyrroline-5-carboxylate dehydrogenase: Cyan8802_0114.
* Glyoxylate <=> Glycolate. Glycolate + Acceptor <=> Glyoxylate + Reduced acceptor (R00476, EC 1.1.99.14). Catalysed by glycolate dehydrogenase FAD-linked subunit: Cyan8802_0851; glycolate dehydrogenase FAD-binding subunit: Cyan8802_1981; glycolate dehydrogenase iron-sulfur subunit: Cyan8802_1980.
* L-Serine + Glyoxylate <=> Glycine + Hydroxypyruvate. L-Serine + Pyruvate <=> Hydroxypyruvate + L-Alanine (R00585, EC 2.6.1.51). Catalysed by alanine-glyoxylate transaminase / serine-glyoxylate transaminase / serine-pyruvate transaminase: Cyan8802_3847.
* Ammonia <=> Hydroxylamine. Ammonia + NAD+ + H2O <=> Hydroxylamine + NADH + H+ (R00143, EC 1.7.99.1). Catalysed by hydroxylamine reductase: Cyan8802_0845.
* Ammonia <=> Carbamoyl phosphate. ATP + Ammonia + HCO3- <=> ADP + Carbamoyl phosphate + H2O (R00150, EC 2.7.2.2). Catalysed by carbamate kinase: Cyan8802_2409.
* L-Aspartate <=> N-Acetyl-L-aspartate. N-Acetyl-L-aspartate + H2O <=> Acetate + L-Aspartate (R00488, EC 3.5.1.15). Catalysed by aspartoacylase: Cyan8802_0370.
* Acetate <=> Acetyl adenylate. ATP + Acetate <=> Diphosphate + Acetyl adenylate (R00316, EC 6.2.1.1). Catalysed by acetyl-CoA synthetase: Cyan8802_2604.
* Acetyl adenylate <=> Acetyl-CoA. Acetyl adenylate + CoA <=> AMP + Acetyl-CoA (R00236, EC 6.2.1.1). Catalysed by acetyl-CoA synthetase: Cyan8802_2604.
* Acetaldehyde <=> Acetate. Acetaldehyde + NAD+ + H2O <=> Acetate + NADH + H+ (R00710, EC 1.2.1.3). Catalysed by aldehyde dehydrogenase (NAD+): Cyan8802_0334, Cyan8802_1556.
* Methylphosphonate <=> alpha-D-Ribose 1-methylphosphonate 5-triphosphate. ATP + Methylphosphonate <=> alpha-D-Ribose 1-methylphosphonate 5-triphosphate + Adenine (R10185, EC 2.7.8.37). Catalysed by alpha-D-ribose 1-methylphosphonate 5-triphosphate synthase subunit PhnL: Cyan8802_3838; alpha-D-ribose 1-methylphosphonate 5-triphosphate synthase subunit PhnI: Cyan8802_1003; alpha-D-ribose 1-methylphosphonate 5-triphosphate synthase subunit PhnH: Cyan8802_1002; alpha-D-ribose 1-methylphosphonate 5-triphosphate synthase subunit PhnG: Cyan8802_1001.
* alpha-D-Ribose 1-methylphosphonate 5-triphosphate <=> alpha-D-Ribose 1-methylphosphonate 5-phosphate. alpha-D-Ribose 1-methylphosphonate 5-triphosphate + H2O <=> alpha-D-Ribose 1-methylphosphonate 5-phosphate + Diphosphate (R10186, EC 3.6.1.63). Catalysed by alpha-D-ribose 1-methylphosphonate 5-triphosphate diphosphatase: Cyan8802_3905.
* alpha-D-Ribose 1-methylphosphonate 5-phosphate <=> alpha-D-Ribose 1,2-cyclic phosphate 5-phosphate. alpha-D-Ribose 1-methylphosphonate 5-phosphate + S-Adenosyl-L-methionine + Reduced acceptor <=> alpha-D-Ribose 1,2-cyclic phosphate 5-phosphate + Methane + L-Methionine + 5'-Deoxyadenosine + Acceptor (R10204, EC 4.7.1.1). Catalysed by alpha-D-ribose 1-methylphosphonate 5-phosphate C-P lyase: Cyan8802_3840.
* Acetyl phosphate <=> Acetate. Acetyl phosphate + H2O <=> Acetate + Orthophosphate (R00317, EC 3.6.1.7). Catalysed by acylphosphatase: Cyan8802_3149.
* Pyruvate <=> (R)-Lactate. (R)-Lactate + NAD+ <=> Pyruvate + NADH + H+ (R00704, EC 1.1.1.28). Catalysed by D-lactate dehydrogenase: Cyan8802_2306.
* L-Cysteate <=> 3-Sulfopyruvate. L-Cysteate + 2-Oxoglutarate <=> 3-Sulfopyruvate + L-Glutamate (R02433, EC 2.6.1.1). Catalysed by aspartate aminotransferase: Cyan8802_2382.
* D-Alanine <=> D-Alanyl-D-alanine. ATP + 2 D-Alanine <=> ADP + Orthophosphate + D-Alanyl-D-alanine (R01150, EC 6.3.2.4). Catalysed by D-alanine-D-alanine ligase: Cyan8802_2763.
* Pyruvate <=> Mercaptopyruvate. Mercaptopyruvate + Thioredoxin <=> Hydrogen sulfide + Pyruvate + Thioredoxin disulfide (R03105, EC 2.8.1.2). Catalysed by thiosulfate/3-mercaptopyruvate sulfurtransferase: Cyan8802_1872, Cyan8802_4339.
* 3-Sulfinylpyruvate <=> 3-Sulfino-L-alanine. 3-Sulfino-L-alanine + 2-Oxoglutarate <=> 3-Sulfinylpyruvate + L-Glutamate (R02619, EC 2.6.1.1). Catalysed by aspartate aminotransferase: Cyan8802_2382.
* L-Cysteine + [Enzyme]-cysteine <=> [Enzyme]-S-sulfanylcysteine. [Enzyme]-cysteine + L-Cysteine <=> [Enzyme]-S-sulfanylcysteine + L-Alanine (R07460, EC 2.8.1.7). Catalysed by cysteine desulfurase: Cyan8802_1092, Cyan8802_1811, Cyan8802_4080.
* Mercaptopyruvate <=> L-Cysteine. L-Cysteine + 2-Oxoglutarate <=> Mercaptopyruvate + Glutamate (R00896, EC 2.6.1.1). Catalysed by aspartate aminotransferase: Cyan8802_2382.
* Phosphoenolpyruvate <=> Pyruvate. Nucleoside triphosphate + Pyruvate <=> NDP + Phosphoenolpyruvate (R02320, EC 2.7.1.40). Catalysed by pyruvate kinase: Cyan8802_2305, Cyan8802_3524.
* Oxaloacetate <=> L-Aspartate. L-Aspartate + H2O + Oxygen <=> Oxaloacetate + Ammonia + Hydrogen peroxide (R00357, EC 1.4.3.16). Catalysed by L-aspartate oxidase: Cyan8802_0723.
* Glyoxylate <=> Glycolate. Glycolate + NAD+ <=> Glyoxylate + NADH + H+ (R00717, EC 1.1.1.26). Catalysed by glyoxylate reductase: Cyan8802_3073.
* 2-Oxoglutarate <=> Succinyl-CoA. 2-Oxoglutarate + CoA + NAD+ <=> Succinyl-CoA + CO2 + NADH + H+ (R08549, EC 1.2.1.105). Catalysed by dihydrolipoyl dehydrogenase: Cyan8802_3968.
* D-Glutamate <=> D-Glutamine. D-Glutamine + H2O <=> D-Glutamate + Ammonia (R01579, EC 3.5.1.2). Catalysed by glutaminase: Cyan8802_1461, Cyan8802_2670; phosphoribosylformylglycinamidine synthase subunit PurQ / glutaminase: Cyan8802_4176.
* trans,trans-Farnesyl diphosphate <=> Squalene. 2 trans,trans-Farnesyl diphosphate + NADPH + H+ <=> Squalene + 2 Diphosphate + NADP+ (R06223, EC 2.5.1.21). Catalysed by farnesyl-diphosphate farnesyltransferase: Cyan8802_0519.
* (S)-3-Hydroxyisobutyrate <=> (S)-Methylmalonate semialdehyde. (S)-3-Hydroxyisobutyrate + NAD+ <=> (S)-Methylmalonate semialdehyde + NADH + H+ (R05066, EC 1.1.1.31). Catalysed by 3-hydroxyisobutyrate dehydrogenase: Cyan8802_1333, Cyan8802_3078.
* (S)-Methylmalonate semialdehyde <=> Methylmalonate. (S)-Methylmalonate semialdehyde + NAD+ + H2O <=> Methylmalonate + NADH + H+ (R03869, EC 1.2.1.3). Catalysed by aldehyde dehydrogenase (NAD+): Cyan8802_0334, Cyan8802_1556.
* Phenylpyruvate <=> 2-Hydroxyphenylacetate. Phenylpyruvate + Oxygen <=> 2-Hydroxyphenylacetate + CO2 (R01372, EC 1.13.11.27). Catalysed by 4-hydroxyphenylpyruvate dioxygenase: Cyan8802_2705.
* Phenylpyruvate <=> 2-Hydroxy-3-phenylpropenoate (R01378, EC 5.3.2.1). Catalysed by phenylpyruvate tautomerase: Cyan8802_3503.
* 2-Phenylacetamide <=> Phenylacetic acid. 2-Phenylacetamide + H2O <=> Phenylacetic acid + Ammonia (R02540, EC 3.5.1.4). Catalysed by amidase: Cyan8802_1403.
* L-Phenylalanine <=> Phenethylamine. L-Phenylalanine <=> Phenethylamine + CO2 (R00699, EC 4.1.1.28). Catalysed by aromatic-L-amino-acid/L-tryptophan decarboxylase: Cyan8802_0909.
* 3-(4-Hydroxyphenyl)pyruvate <=> 2-Hydroxy-3-(4-hydroxyphenyl)propenoate (R03342, EC 5.3.2.1). Catalysed by phenylpyruvate tautomerase: Cyan8802_3503.
* Mandelonitrile <=> Prunasin. Prunasin + H2O <=> Mandelonitrile + D-Glucose (R02558, EC 3.2.1.21). Catalysed by beta-glucosidase: Cyan8802_1248.
* Prunasin <=> Amygdalin. Prunasin + D-Glucose <=> Amygdalin + H2O (R02985, EC 3.2.1.21). Catalysed by beta-glucosidase: Cyan8802_1248.
* Quercetin <=> Isoquercitrin. Isoquercitrin + H2O <=> Quercetin + beta-D-Glucose (R13065, EC 3.2.1.21). Catalysed by beta-glucosidase: Cyan8802_1248.
* Itaconate <=> Itaconyl-CoA. ATP + Itaconate + CoA <=> ADP + Orthophosphate + Itaconyl-CoA (R02404, EC 6.2.1.5). Catalysed by succinyl-CoA synthetase alpha subunit: Cyan8802_1216; succinyl-CoA synthetase beta subunit: Cyan8802_0543.
* D-Fructose 6-phosphate <=> D-Fructose 1,6-bisphosphate. Diphosphate + D-Fructose 6-phosphate <=> Orthophosphate + D-Fructose 1,6-bisphosphate (R00764, EC 2.7.1.90). Catalysed by ATP-dependent phosphofructokinase / diphosphate-dependent phosphofructokinase: Cyan8802_0186, Cyan8802_3979.
* D-Ribulose 5-phosphate <=> D-Ribulose. ATP + D-Ribulose <=> ADP + D-Ribulose 5-phosphate (R01526, EC 2.7.1.47). Catalysed by D-ribulokinase: Cyan8802_3465.
* GTP <=> Guanosine 3'-diphosphate 5'-triphosphate. ATP + GTP <=> AMP + Guanosine 3'-diphosphate 5'-triphosphate (R00429, EC 2.7.6.5). Catalysed by GTP diphosphokinase / guanosine-3',5'-bis(diphosphate) 3'-diphosphatase: Cyan8802_1459.
* Guanosine 3'-diphosphate 5'-triphosphate <=> Guanosine 3',5'-bis(diphosphate). Guanosine 3'-diphosphate 5'-triphosphate + H2O <=> Guanosine 3',5'-bis(diphosphate) + Orthophosphate (R03409, EC 3.6.1.11, 3.6.1.40). Catalysed by exopolyphosphatase / guanosine-5'-triphosphate,3'-diphosphate pyrophosphatase: Cyan8802_3712.
* Guanosine 3',5'-bis(diphosphate) <=> GDP. Guanosine 3',5'-bis(diphosphate) + H2O <=> GDP + Diphosphate (R00336, EC 3.1.7.2). Catalysed by GTP diphosphokinase / guanosine-3',5'-bis(diphosphate) 3'-diphosphatase: Cyan8802_1459.
* GDP <=> GTP. GTP + Pyruvate <=> GDP + Phosphoenolpyruvate (R00430, EC 2.7.1.40). Catalysed by pyruvate kinase: Cyan8802_2305, Cyan8802_3524.
* GTP <=> 3',5'-Cyclic GMP. GTP <=> 3',5'-Cyclic GMP + Diphosphate (R00434, EC 4.6.1.1). Catalysed by adenylate cyclase: Cyan8802_1295, Cyan8802_2507, Cyan8802_3561, Cyan8802_4251.
* Xanthosine 5'-phosphate <=> Xanthosine. Xanthosine 5'-phosphate + H2O <=> Xanthosine + Orthophosphate (R02719, EC 3.1.3.5). Catalysed by 5'/3'-nucleotidase: Cyan8802_2176, Cyan8802_2475; 5'-nucleotidase / UDP-sugar diphosphatase: Cyan8802_0854.
* dGTP <=> dGMP. dGTP + H2O <=> dGMP + Diphosphate (R01855, EC 3.6.1.-). Catalysed by XTP/dITP diphosphohydrolase: Cyan8802_1396.
* Deoxyguanosine <=> dGMP. dGMP + H2O <=> Deoxyguanosine + Orthophosphate (R01968, EC 3.1.3.5). Catalysed by 5'/3'-nucleotidase: Cyan8802_2176, Cyan8802_2475; 5'-nucleotidase / UDP-sugar diphosphatase: Cyan8802_0854.
